AGORA2 Escherichia coli 97 0003: Pyruvate metabolism
Organism: Escherichia coli 97 0003
35 reactions and 68 genes.

1. S-(2-Hydroxyacyl)glutathione hydrolase (2HAGH)
   H2O + S-(2-Hydroxyacyl)glutathione <-> 2-Hydroxy carboxylate + Reduced glutathione  (cytosol)
   Genes: WP_000286494.1

2. Lactoylglutathione Lyase (LGTHL), EC 4.4.1.5
   Reduced glutathione + methylglyoxal -> (R)-S-lactoylglutathionate(1-)  (cytosol)
   Genes: WP_001237796.1 or EC970003_RS13460

3. Hydroxyacylglutathione Hydrolase (GLYOX), EC 3.1.2.6
   H2O + (R)-S-lactoylglutathionate(1-) -> Reduced glutathione + H+ + D-lactate  (cytosol)
   Genes: (WP_001052715.1 or EC970003_RS21815) or WP_000286494.1

4. D-Lactate dehydrogenase irreversible (D_LACD), EC 1.1.2.4, 1.1.2.5
   2 Ferricytochrome c + D-lactate -> 2 Ferrocytochrome C + 2 H+ + Pyruvate  (cytosol)
   Genes: EC970003_RS14615 or EC970003_RS10705 or WP_000097342.1

5. 2-aceto-2-hydroxybutanoate synthase (ACHBS), EC 2.2.1.6
   2-Oxobutanoate + H+ + Pyruvate -> (S)-2-Aceto-2-hydroxybutanoate + CO2  (cytosol)
   Genes: WP_000751612.1 or WP_000168421.1

6. 4-hydroxy-2-oxohexanoate pyruvate-lyase (propanal-forming) (HOHPL)
   Propanal + Pyruvate <-> 4-Hydroxy-2-oxohexanoate  (cytosol)
   Genes: EC970003_RS20935 or WP_001013510.1

7. D-Lactate Dehydrogenase (LDH_D), EC 1.1.1.28
   D-lactate + NAD+ <-> H+ + NADH + Pyruvate  (cytosol)
   Genes: (EC970003_RS14615 or EC970003_RS10705 or WP_000097342.1) or (WP_000097342.1 or EC970003_RS10705 or EC970003_RS14615)

8. pyruvate formate lyase (PFL), EC 2.3.1.54
   CoA + Pyruvate -> Acetyl-CoA + Formate  (cytosol)
   Genes: (EC970003_RS05860 or EC970003_RS01770) or (EC970003_RS18635 or EC970003_RS18195 or EC970003_RS01765)

9. acetaldehyde dehydrogenase (acetylating) (ACALD), EC 1.2.1.10
   Acetaldehyde + CoA + NAD+ <-> Acetyl-CoA + H+ + NADH  (cytosol)
   Genes: WP_000044300.1 or EC970003_RS15530 or EC970003_RS08995

10. Acetyl-CoA:carbon-dioxide ligase (ADP-forming) (ACCOACL), EC 6.4.1.2
   Acetyl-CoA + Carboxybiotin-carboxyl-carrier protein -> Holocarboxylase (biotin covalent bound to Lys residue of apoC) + Malonyl-CoA  (cytosol)
   Genes: EC970003_RS09795 and EC970003_RS21930

11. Pyruvate-flavodoxin oxidoreductase (EC 1.2.7.-) (POR4), EC 1.2.7.1
   Acetyl-CoA + CO2 + Reduced ferredoxin <-> CoA + Oxidized ferredoxin + H+ + Pyruvate  (cytosol)
   Genes: EC970003_RS14625

12. pyruvate oxidase (POX), EC 1.2.2.2
   H2O + Pyruvate + Ubiquinone-8 -> Acetate + CO2 + Ubiquinol-8  (cytosol)
   Genes: EC970003_RS18370

13. acetate kinase (ACKr), EC 2.7.2.1
   Acetate + ATP <-> Acetyl phosphate + ADP  (cytosol)
   Genes: (EC970003_RS05855 or EC970003_RS09895 or WP_000095707.1) or (WP_001301837.1 or EC970003_RS05855)

14. acylphosphatase (2) (ACYP_2), EC 3.6.1.7
   Acetyl phosphate + H2O -> Acetate + H+ + phosphate  (cytosol)
   Genes: EC970003_RS17870

15. Pyrophosphate:acetate phosphotransferase (PPIACPT)
   Acetate + Diphosphate -> Acetyl phosphate + phosphate  (cytosol)
   Genes: WP_000038002.1 or EC970003_RS20085 or WP_000855395.1 or EC970003_RS21110 or WP_000661633.1

16. phosphotransacetylase (PTAr), EC 2.3.1.8
   Acetyl-CoA + phosphate <-> Acetyl phosphate + CoA  (cytosol)
   Genes: WP_000086716.1 or WP_000582946.1 or EC970003_RS09890

17. pyruvate oxidase (PYROX), EC 1.2.3.3
   H+ + O2 + phosphate + Pyruvate -> Acetyl phosphate + CO2 + Hydrogen peroxide  (cytosol)
   Genes: WP_000815358.1

18. Formate-hydrogen lyase (FHL), EC 1.2.1.2, 1.12.1.2
   Formate + H+ -> CO2 + Hydrogen  (cytosol)

19. D-lactate dehydrogenase (LDH_D2), EC 1.1.2.4
   D-lactate + Ubiquinone-8 -> Pyruvate + Ubiquinol-8  (cytosol)
   Genes: EC970003_RS14615 or EC970003_RS10705 or WP_000097342.1

20. aldehyde dehydrogenase (aminoacetaldehyde, nad[c]) (AACGLYDH), EC 1.2.1.3
   Aminoacetaldehyde + H2O + NAD+ <-> Glycine + 2 H+ + NADH  (cytosol)
   Genes: WP_000115947.1 or WP_001075665.1 or WP_000048659.1 or WP_001301920.1 or WP_000153502.1

21. (R)-Acetoin racemase (ACTNR)
   (R)-Acetoin <-> (S)-Acetoin  (cytosol)
   Genes: WP_000816280.1 or EC970003_RS04905

22. 2-Oxogluterate synthase (AKGS), EC 1.2.4.2, 1.8.1.4, 2.3.1.61
   CO2 + NADH + Succinyl-CoA -> 2-Oxoglutarate + CoA + NAD+  (cytosol)
   Genes: EC970003_RS19285 or EC970003_RS19280

23. alcohol dehydrogenase (glycerol) (ALCD19), EC 1.1.1.1
   D-Glyceraldehyde + H+ + NADH <-> Glycerol + NAD+  (cytosol)
   Genes: (EC970003_RS00020 or EC970003_RS15530 or EC970003_RS21070 or EC970003_RS03705 or EC970003_RS23555) or WP_001186359.1

24. Alcohol Dehydrogenase (L-Lactaldehyde) (ALCD22_L), EC 1.1.1.21, 1.1.1.6
   (S)-lactaldehyde + NAD+ -> H+ + methylglyoxal + NADH  (cytosol)
   Genes: WP_001186359.1

25. Lactaldehyde Dehydrogenase (LCADi), EC 1.2.1.22
   H2O + (S)-lactaldehyde + NAD+ -> 2 H+ + L-lactate + NADH  (cytosol)
   Genes: EC970003_RS03715 or EC970003_RS14525

26. S lactate acetaldehyde lyase formate forming (LACL)
   L-lactate -> Acetaldehyde + Formate  (cytosol)
   Genes: EC970003_RS22920

27. L-Lactate dehydrogenase, irreversible (L_LACD)
   2 Ferricytochrome c + L-lactate -> 2 Ferrocytochrome C + 2 H+ + Pyruvate  (cytosol)
   Genes: EC970003_RS03635

28. L-Lactate dehydrogenase (ubiquinone) (L_LACD2), EC 1.1.2.3
   L-lactate + Ubiquinone-8 -> Pyruvate + Ubiquinol-8  (cytosol)
   Genes: EC970003_RS03635

29. L-Lactate dehydrogenase (menaquinone) (L_LACD3), EC 1.1.2.3
   L-lactate + Menaquinone 8 -> Menaquinol 8 + Pyruvate  (cytosol)
   Genes: EC970003_RS03635

30. Lactaldehyde reductase (glycolaldehyde) (LCAR2)
   glycolaldehyde + H+ + NADH <-> 1,2-Ethanediol + NAD+  (cytosol)
   Genes: EC970003_RS07455 or WP_000013588.1

31. Malic Enzyme (NADP) (ME2), EC 1.1.1.40
   L-malate + NADP+ -> CO2 + NADPH + Pyruvate  (cytosol)
   Genes: EC970003_RS08955

32. Dihydroxyacetone phosphotransferase (DHAPT), EC 2.7.1.121
   glycerone + Phosphoenolpyruvate -> Dihydroxyacetone phosphate + Pyruvate  (cytosol)
   Genes: EC970003_RS15725 or EC970003_RS15725 or EC970003_RS15725 or EC970003_RS15720 or EC970003_RS15725 or EC970003_RS15715

33. Methylglyoxal Synthase (MGSA), EC 4.2.3.3
   Dihydroxyacetone phosphate -> methylglyoxal + phosphate  (cytosol)
   Genes: WP_000424181.1 or EC970003_RS17900

34. phosphoenolpyruvate carboxylase (PPC), EC 4.1.1.31
   CO2 + H2O + Phosphoenolpyruvate -> H+ + Oxaloacetate + phosphate  (cytosol)
   Genes: EC970003_RS01745 or WP_001005582.1

35. Pyrophosphate:oxaloacetate carboxy-lyase (transphosphorylating) (PPIOAACL)
   Oxaloacetate + Diphosphate -> CO2 + Phosphoenolpyruvate + phosphate  (cytosol)
   Genes: EC970003_RS06815 or WP_000122080.1